AGORA2 Bacillus cereus VDM021: CoA synthesis
Organism: Bacillus cereus VDM021
12 reactions and 15 genes.

reaction | equation | compartment | EC | gene rule | PMID
acyl-carrier protein synthase | apoprotein + CoA => acyl carrier protein + H+ + adenosine 3,5-bismonophosphate(4-) | cytosol | 2.7.8.7 | KOY_RS26845 | -
ATP:Pantothenate 4-Phosphotransferase | ATP + pantetheine <=> ADP + H+ + Pantetheine 4-phosphate | cytosol | 2.7.1.33 | 1085386.3.3153_8.peg or 1085386.3.666_9.peg | -
Phosphopantetheine Adenylyltransferase (Ec 2.7.7.3) | ATP + H+ + Pantetheine 4-phosphate => Dephospho-CoA + Diphosphate | cytosol | - | 1085386.3.4521_15.peg or 1085386.3.994_16.peg | -
Dephospho Coenzyme A Kinase | ATP + Dephospho-CoA => ADP + CoA + H+ | cytosol | 2.7.1.24 | 1085386.3.5173_12.peg | -
2 dehydropantoate formaldehyde lyase 3 methyl 2 oxobutanoate forming | 2-Dehydropantoate <=> 3-methyl-2-oxobutanoate + formaldehyde | cytosol | - | KOY_RS03040 | -
3-methyl-2-oxobutanoate hydroxymethyltransferase | 3-methyl-2-oxobutanoate + H2O + 5,10-Methylenetetrahydrofolate => 2-Dehydropantoate + 5,6,7,8-Tetrahydrofolate | cytosol | 2.1.2.11 | 1085386.3.1866.peg | -
2-dehydropantoate 2-reductase | 2-Dehydropantoate + H+ + NADPH => NADP+ + (R)-Pantoate | cytosol | 1.1.1.169 | 1085386.3.2208.peg or 1085386.3.4512.peg | -
pantothenate synthase | beta-alanine + ATP + (R)-Pantoate => AMP + H+ + (R)-Pantothenate + Diphosphate | cytosol | 6.3.2.1 | 1085386.3.1867.peg | -
Pantothenate Kinase | ATP + (R)-Pantothenate => D-4-Phosphopantothenate + ADP + H+ | cytosol | 2.7.1.33 | 1085386.3.3153_8.peg or 1085386.3.666_9.peg | -
Phosphopantothenate-Cysteine Ligase | D-4-Phosphopantothenate + ATP + L-cysteine => N-((R)-4-Phosphopantothenoyl)-L-cysteine + AMP + H+ + Diphosphate | cytosol | 6.3.2.-, 6.3.2.5 | KOY_RS14185 or KOY_RS20520 | -
Phosphopantothenoylcysteine Decarboxylase | N-((R)-4-Phosphopantothenoyl)-L-cysteine + H+ => CO2 + Pantetheine 4-phosphate | cytosol | 4.1.1.36 | 1085386.3.4455.peg | -
(R)-4-Phosphopantothenate:L-Cysteine Ligase Ec:6.3.2.5 | D-4-Phosphopantothenate + CTP + L-cysteine => N-((R)-4-Phosphopantothenoyl)-L-cysteine + CMP + H+ + Diphosphate | cytosol | 6.3.2.5 | 1085386.3.3166.peg or 1085386.3.4455.peg | -

Genes: KOY_RS03040, KOY_RS26845, 1085386.3.5173_12.peg, 1085386.3.2208.peg, 1085386.3.4512.peg, 1085386.3.1866.peg, 1085386.3.1867.peg, 1085386.3.3153_8.peg, 1085386.3.666_9.peg, 1085386.3.4455.peg, KOY_RS14185, KOY_RS20520, 1085386.3.4521_15.peg, 1085386.3.994_16.peg, 1085386.3.3166.peg